One subsystem of SRR9222046.asm1 (Gibbons-Lab/2021_microbiome_course_data), a genome-scale metabolic model of an organism or community that the file does not name: 4 reactions and 6 genes.
The model file names no subsystems; reactions are grouped by the subsystem or pathway that their identifiers have in BiGG, VMH, KEGG or MetaCyc, so a group may be only a fragment of its pathway.

1. Acyl CoA dehydrogenase  2 methylbutnoyl CoA, EC 1.3.99.2
   2 2-Methylbutanoyl-CoA + O2 => 2 Trans-2-Methylbut-2-enoyl-CoA + 2 H2O  (cytosol)
   MetaNetX MNXR95309

2. 3 hydroxyacyl CoA dehydrogenase  acetoacetyl CoA, EC 1.1.1.35
   Acetoacetyl-CoA + H+ + NADH <=> S 3 Hydroxybutyryl CoA + NAD+  (cytosol)
   Rhea 30799, 30800; KEGG R01975; MetaNetX MNXR100541

3. 3 hydroxyacyl CoA dehydratase  3 hydroxybutanoyl CoA, EC 4.2.1.150, 4.2.1.17, 4.2.1.55
   S 3 Hydroxybutyryl CoA <=> Crotonoyl-CoA + H2O  (cytosol)
   Genes: k141_49_9
   Rhea 26558, 26559; KEGG R03026; MetaNetX MNXR97883

4. B-ketoacyl synthetase (n-C14:0), EC 2.3.1.41
   Acetyl-CoA + 17 H+ + 6 Malonyl CoA + 12 NADPH => 6 CO2 + 7 CoA + 5 H2O + 12 NADP+ + Tetradecanoate (n-C14:0)  (cytosol)
   Genes: (k141_49_11 and k141_49_14 and k141_49_15 and k141_49_16) or (k141_49_11 and k141_49_14 and k141_49_15 and k141_49_16 and k141_49_18)
   MetaNetX MNXR100917

Genes: k141_49_9, k141_49_11, k141_49_14, k141_49_15, k141_49_16, k141_49_18

Subsystem: Lipids